L-leucine degradation V (oxidative Stickland reaction) in an organism or community that the file does not name
Subsystem of GCA_023347275.1 (dienerlab/2026_strain_course), a genome-scale metabolic model of an organism or community that the file does not name. It holds 3 reactions and 1 gene.

reaction | equation | compartment | EC | gene rule | PMID
L-Leucine:2-oxoglutarate aminotransferase | 2-Oxoglutarate + L-Leucine ⇌ L-Glutamate + 4MOP | cytosol | 2.6.1.42 | CP094468_1_122 | -
L-Valine:2-oxoglutarate aminotransferase | 2-Oxoglutarate + L-Valine ⇌ L-Glutamate + 3-Methyl-2-oxobutanoate | cytosol | 2.6.1.42 | CP094468_1_122 | -
L-Isoleucine:2-oxoglutarate aminotransferase | 2-Oxoglutarate + L-Isoleucine ⇌ L-Glutamate + 3MOP | cytosol | 2.6.1.42 | CP094468_1_122 | -